Rhizobium_SEED_model (davidarturolr/BCOM4102): Histidine metabolism
Organism: an organism or community that the file does not name
6 reactions and 6 genes.
The model file names no subsystems; reactions are grouped by the subsystem or pathway that their identifiers have in BiGG, VMH, KEGG or MetaCyc, so a group may be only a fragment of its pathway.

1. L-Histidinol-phosphate phosphohydrolase, EC 3.1.3.15
   H2O + L-histidinol-phosphate -> Phosphate + L-Histidinol  (cytosol_0)
   Genes: fig|6666666.757264.peg.777

2. L-Histidinol:NAD+ oxidoreductase, EC 1.1.1.23
   NAD + L-Histidinol <-> NADH + H+ + L-Histidinal  (cytosol_0)
   Genes: fig|6666666.757264.peg.42 or fig|6666666.757264.peg.42

3. L-Histidinal:NAD+ oxidoreductase, EC 1.1.1.23
   H2O + NAD + L-Histidinal -> NADH + 2 H+ + L-Histidine  (cytosol_0)
   Genes: fig|6666666.757264.peg.42 or fig|6666666.757264.peg.42

4. N-Formyl-L-glutamate amidohydrolase, EC 3.5.1.68
   H2O + N-Formyl-L-glutamate <-> L-Glutamate + Formate  (cytosol_0)
   Genes: fig|6666666.757264.peg.395

5. 4-imidazolone-5-propanoate amidohydrolase, EC 3.5.2.7
   H2O + H+ + 4-Imidazolone-5-propanoate -> N-Formimino-L-glutamate  (cytosol_0)
   Genes: fig|6666666.757264.peg.301

6. Imidazole acetaldehyde:NAD+ oxidoreductase, EC 1.2.1.3
   H2O + NAD + Imidazole acetaldehyde -> NADH + 2 H+ + 4-Imidazoleacetate  (cytosol_0)
   Genes: fig|6666666.757264.peg.703 or fig|6666666.757264.peg.558